Nicotinate and nicotinamide metabolism in Buchnera aphidicola (Cinara tujafilina)
Subsystem of Path2Models BMID000000140696, a genome-scale metabolic model of Buchnera aphidicola (Cinara tujafilina). It holds 5 reactions and 3 genes.
The model assigns no subsystems; reactions are grouped by the KEGG pathway of their KEGG reaction, so a group may be only a fragment of its pathway. Arrows are two-way because the pipeline did not curate directions.

1. Nicotinate D-ribonucleotide:diphosphate phosphoribosyltransferase, EC 2.4.2.11
   H(+) + nicotinate + 5-phosphoribosyl diphosphate <=> diphosphate(3-) + nicotinate beta-D-ribonucleotide  (intracellular)
   Genes: MetaCyc_BU361_MONOMER

2. ATP:nicotinamide-nucleotide adenylyltransferase, EC 2.7.7.1, 2.7.7.18
   H(+) + nicotinate beta-D-ribonucleotide + ATP <=> diphosphate(3-) + deamido-NAD(2-)  (intracellular)
   Genes: MetaCyc_BU446_MONOMER

3. deamido-NAD+:ammonia ligase (AMP-forming), EC 6.3.1.5, 6.3.5.1
   H(+) + diphosphate(3-) + AMP + NAD(+) <=> NH4(+) + ATP + deamido-NAD(2-)  (intracellular)

4. Deamido-NAD+:L-glutamine amido-ligase (AMP-forming), EC 6.3.1.5, 6.3.5.1
   H2O + ATP + deamido-NAD(2-) + L-glutamine zwitterion <=> H(+) + diphosphate(3-) + AMP + NAD(+) + L-glutamate  (intracellular)
   Genes: MetaCyc_BU174_MONOMER

5. ATP:NAD+ 2'-phosphotransferase, EC 2.7.1.23
   H(+) + NADP(+) + ADP <=> ATP + NAD(+)  (intracellular)